Path2Models BMID000000140719: Galactose metabolism
Organism: Halothermothrix orenii (strain H 168 / OCM 544 / DSM 9562)
28 reactions and 25 genes.
The model assigns no subsystems; reactions are grouped by the KEGG pathway of their KEGG reaction, so a group may be only a fragment of its pathway. Arrows are two-way because the pipeline did not curate directions.

- alpha-D-glucose 6-phosphate(2-) <=> alpha-D-glucose 1-phosphate(2-) in the intracellular. alpha-D-Glucose 1-phosphate 1,6-phosphomutase (EC 5.4.2.10, 5.4.2.2, 5.4.2.5, 5.4.2.6, 5.4.2.8), encoded by Hore_17410 or MetaCyc_GHB1_275_MONOMER or MetaCyc_GHB1_1662_MONOMER or MetaCyc_GHB1_1806_MONOMER. KEGG R00959.
- H(+) + diphosphate(3-) + UDP-D-glucose(2-) <=> H(+) + UTP (3-) + alpha-D-glucose 1-phosphate(2-) in the intracellular. UTP:alpha-D-glucose-1-phosphate uridylyltransferase (EC 2.7.7.9), encoded by Hore_17370 or MetaCyc_GHB1_1802_MONOMER. KEGG R00289.
- alpha-D-galactose 1-phosphate(2-) + UDP-D-glucose(2-) <=> alpha-D-glucose 1-phosphate(2-) + UDP-alpha-D-galactose in the intracellular. UDP-glucose:alpha-D-galactose-1-phosphate uridylyltransferase (EC 2.7.7.12), encoded by Hore_01580 or Hore_20670 or MetaCyc_GHB1_180_MONOMER or MetaCyc_GHB1_2133_MONOMER. KEGG R00955.
- UDP-D-glucose(2-) <=> UDP-alpha-D-galactose in the intracellular. UDP-glucose 4-epimerase (EC 5.1.3.2), encoded by Hore_20680 or Hore_22780 or MetaCyc_GHB1_2134_MONOMER. KEGG R00291.
- H(+) + diphosphate(3-) + UDP-alpha-D-galactose <=> H(+) + UTP (3-) + alpha-D-galactose 1-phosphate(2-) in the intracellular. UTP:alpha-D-galactose-1-phosphate uridylyltransferase (EC 2.7.7.10), encoded by Hore_01580 or Hore_20670. KEGG R00502.
- H(+) + alpha-D-galactose 1-phosphate(2-) + ADP <=> ATP + D-galactopyranose in the intracellular. ATP:D-galactose 1-phosphotransferase (EC 2.7.1.6), encoded by Hore_20660. KEGG R01092.
- raffinose + D-galactopyranose <=> stachyose + H2O in the intracellular. R03634 (EC 3.2.1.22), encoded by Hore_23300. KEGG R03634, R06152.
- stachyose + H2O <=> beta-D-fructofuranose + manninotriose in the intracellular. Stachyose fructohydrolase (EC 3.2.1.26), encoded by Hore_22440. KEGG R03635, R06101.
- melibiose + D-galactopyranose <=> manninotriose + H2O in the intracellular. R05549 (EC 3.2.1.22), encoded by Hore_23300. KEGG R05549, R06096.
- sucrose + H2O <=> beta-D-fructofuranose + D-glucopyranose in the intracellular. sucrose glucohydrolase (EC 3.2.1.10, 3.2.1.20, 3.2.1.26, 3.2.1.48), encoded by Hore_19090 or Hore_22530. KEGG R00801, R06087.
- H2O + raffinose <=> melibiose + beta-D-fructofuranose in the intracellular. Raffinose fructohydrolase (EC 3.2.1.26), encoded by Hore_22440. KEGG R02410, R06100.
- melibiose + H2O <=> D-glucopyranose + D-galactopyranose in the intracellular. melibiose galactohydrolase (EC 3.2.1.20, 3.2.1.22), encoded by Hore_23300. KEGG R01101, R06091.
- H2O + raffinose <=> sucrose + D-galactopyranose in the intracellular. Raffinose galactohydrolase (EC 3.2.1.22), encoded by Hore_23300. KEGG R01103, R06070.
- H2O + 3-beta-D-galactosyl-sn-glycerol <=> alditol + D-galactopyranose in the intracellular. Galactosylglycerol galactohydrolase (EC 3.2.1.22), encoded by Hore_23300. KEGG R01104.
- H2O + Epimelibiose <=> D-mannopyranose + D-galactopyranose in the intracellular. Epimelibiose galactohydrolase (EC 3.2.1.22), encoded by Hore_23300. KEGG R01329, R06142.
- H2O + 1-O-β-D-glucopyranosyl-D-mannitol <=> D-glucitol + D-galactopyranose in the intracellular. Melibiitol galactohydrolase (EC 3.2.1.22), encoded by Hore_23300. KEGG R02926.
- H2O + alpha-D-galactosyl-(1->3)-1D-myo-inositol <=> myo-inositol + D-galactopyranose in the intracellular. 3-O-alpha-D-Galactosyl-1D-myo-inositol galactohydrolase (EC 3.2.1.22), encoded by Hore_23300. KEGG R01194, R06093.
- H2O + lactose <=> D-galactopyranose + alpha-D-glucose in the intracellular. Lactose galactohydrolase (EC 3.2.1.108, 3.2.1.23), encoded by Hore_20490. KEGG R01678, R06098.
- H(+) + alpha-D-glucose 6-phosphate(2-) + ADP <=> ATP + alpha-D-glucose in the intracellular. ATP:alpha-D-glucose 6-phosphotransferase (EC 2.7.1.1, 2.7.1.2), encoded by Hore_16050. KEGG R01786.
- H2O + alpha-D-glucose 6-phosphate(2-) <=> phosphate + alpha-D-glucose in the intracellular. alpha-D-Glucose 6-phosphate phosphohydrolase (EC 3.1.3.9), encoded by Hore_16050. KEGG R01788.
- H2O + galactan <=> galactan + D-galactopyranose in the intracellular. Galactan galactohydrolase (EC 3.2.1.23), encoded by Hore_20490. KEGG R01105, R06202.
- 2 H(+) + D-tagatose 1,6-bisphosphate + UDP <=> UTP (3-) + D-tagatofuranose 6-phosphate(2-) in the intracellular. UTP:D-Tagatose 6-phosphate 1-phosphotransferase (EC 2.7.1.11), encoded by Hore_03210 or Hore_22720. KEGG R03238.
- H(+) + D-tagatose 1,6-bisphosphate + ADP <=> ATP + D-tagatofuranose 6-phosphate(2-) in the intracellular. ATP:D-tagatose-6-phosphate 1-phosphotransferase (EC 2.7.1.11, 2.7.1.144, 2.7.1.145, 2.7.1.56), encoded by Hore_22720 or Hore_03210 or MetaCyc_GHB1_2348_MONOMER. KEGG R03236.
- 2 H(+) + D-tagatose 1,6-bisphosphate + CDP <=> CTP(3-) + D-tagatofuranose 6-phosphate(2-) in the intracellular. CTP:D-Tagatose 6-phosphate 1-phosphotransferase (EC 2.7.1.11), encoded by Hore_03210 or Hore_22720. KEGG R03237.
- 2 H(+) + D-tagatose 1,6-bisphosphate + IDP <=> ITP(3-) + D-tagatofuranose 6-phosphate(2-) in the intracellular. ITP:D-Tagatose 6-phosphate 1-phosphotransferase (EC 2.7.1.11), encoded by Hore_03210 or Hore_22720. KEGG R03239.
- UDP-alpha-D-galactose <=> UDP-alpha-D-galactofuranose in the intracellular. UDP-D-galactopyranose furanomutase (EC 5.4.99.9), no gene assigned. KEGG R00505.
- D-tagatose 1,6-bisphosphate <=> D-glyceraldehyde 3-phosphate + glycerone phosphate in the intracellular. D-tagatose 1,6-bisphosphate D-glyceraldehyde-3-phosphate-lyase (glycerone-phosphate-forming) (EC 4.1.2.40), encoded by Hore_22740. KEGG R01069.
- H2O + N-acetyl-D-galactosamine 6-phosphate <=> acetate + D-galactosamine 6-phosphate in the intracellular. N-acetyl-D-galactosamine 6-phosphate amidohydrolase (EC 3.5.1.25), encoded by MetaCyc_GHB1_2369_MONOMER. KEGG R05168.

Genes: Hore_17410, MetaCyc_GHB1_275_MONOMER, MetaCyc_GHB1_1662_MONOMER, MetaCyc_GHB1_1806_MONOMER, Hore_16050, Hore_17370, MetaCyc_GHB1_1802_MONOMER, Hore_23300, Hore_22720, Hore_03210, MetaCyc_GHB1_2348_MONOMER, Hore_22740, Hore_22440, Hore_19090, Hore_22530, Hore_20490, Hore_20680, Hore_22780, MetaCyc_GHB1_2134_MONOMER, Hore_01580, Hore_20670, MetaCyc_GHB1_180_MONOMER, MetaCyc_GHB1_2133_MONOMER, Hore_20660, MetaCyc_GHB1_2369_MONOMER